One subsystem of Phenylobacterium-zucineum (paromita98/RECONSTRUCTION-OF-GENOME-SCALE-METABOLIC-MODEL), a genome-scale metabolic model of Phenylobacterium zucineum: 17 reactions.

1. Acyl-CoA:2-acyl-sn-glycerol-3-phosphate O-acyltransferase, EC 2.3.1.51
   Acyl-CoA + 2-Acyl-sn-glycerol 3-phosphate → H+ + CoA + 1,2-diacyl-sn-glycerol 3-phosphate  (cytosol)
   KEGG R02242; MetaNetX MNXR107401

2. 1-tetradecanoyl-sn-glycerol 3-phosphate O-acyltransferase (n-C12:0), EC 2.3.1.51
   H+ + Dodecanoyl-ACP + 1-dodecanoyl-sn-glycerol 3-phosphate → ACP + 1,2-didodecanoyl-sn-glycerol 3-phosphate  (cytosol)

3. 1-tetradecanoyl-sn-glycerol 3-phosphate O-acyltransferase (n-C14:0), EC 2.3.1.51
   H+ + Myristoyl-ACP + 1-tetradecanoyl-sn-glycerol 3-phosphate ⇌ ACP + 1,2-ditetradecanoyl-sn-glycerol 3-phosphate  (cytosol)
   MetaNetX MNXR120588

4. 1-tetradec-7-enoyl-sn-glycerol 3-phosphate O-acyltransferase (n-C14:1), EC 2.3.1.51
   Tetradecenoyl-ACP + 1-tetradec-7-enoyl-sn-glycerol 3-phosphate → ACP + 1,2-ditetradec-7-enoyl-sn-glycerol 3-phosphate  (cytosol)

5. 1-hexadecanoyl-sn-glycerol 3-phosphate O-acyltransferase (n-C16:0), EC 2.3.1.51
   Palmitoyl-ACP + 1-hexadecanoyl-sn-glycerol 3-phosphate → ACP + 1,2-dihexadecanoyl-sn-glycerol 3-phosphate  (cytosol)

6. 1-hexadec-7-enoyl-sn-glycerol 3-phosphate O-acyltransferase (n-C16:1), EC 2.3.1.51
   Hexadecenoyl-ACP + 1-hexadec-9-enoyl-sn-glycerol 3-phosphate → ACP + 1,2-dihexadec-9-enoyl-sn-glycerol 3-phosphate  (cytosol)

7. 1-octadecanoyl-sn-glycerol 3-phosphate O-acyltransferase (n-C18:0), EC 2.3.1.51
   H+ + Octadecanoyl-ACP + 1-octadecanoyl-sn-glycerol 3-phosphate → ACP + 1,2-dioctadecanoyl-sn-glycerol 3-phosphate  (cytosol)

8. 1-octadec-7-enoyl-sn-glycerol 3-phosphate O-acyltransferase (n-C18:1), EC 2.3.1.51
   Octadecenoyl-ACP + 1-octadec-11-enoyl-sn-glycerol 3-phosphate → ACP + 1,2-dioctadec-11-enoyl-sn-glycerol 3-phosphate  (cytosol)

9. palmitoyl-1-acylglycerol-3-phosphate O-acyltransferase, EC 2.3.1.51
   Palmitoyl-CoA + 1-hexadecanoyl-sn-glycerol 3-phosphate → CoA + 1,2-dihexadecanoyl-sn-glycerol 3-phosphate  (cytosol)

10. myristoyl-1-acylglycerol-3-phosphate O-acyltransferase, EC 2.3.1.51
   H+ + Myristoyl-CoA + 1-tetradecanoyl-sn-glycerol 3-phosphate → CoA + 1,2-ditetradecanoyl-sn-glycerol 3-phosphate  (cytosol)
   MetaNetX MNXR120587

11. stearoyl-1-acylglycerol-3-phosphate O-acyltransferase, EC 2.3.1.51
   H+ + strcoa + 1-octadecanoyl-sn-glycerol 3-phosphate → CoA + 1,2-dioctadecanoyl-sn-glycerol 3-phosphate  (cytosol)

12. isoheptadecanoyl-1-acylglycerol-3-phosphate O-acyltransferase, EC 2.3.1.51
   fa11coa + 1-isoheptadecanoyl-sn-glycerol 3-phosphate → H+ + CoA + 1,2-diisoheptadecanoyl-sn-glycerol 3-phosphate  (cytosol)

13. anteisoheptadecanoyl-1-acylglycerol-3-phosphate O-acyltransferase, EC 2.3.1.51
   fa12coa + 1-anteisoheptadecanoyl-sn-glycerol 3-phosphate → H+ + CoA + 1,2-dianteisoheptadecanoyl-sn-glycerol 3-phosphate  (cytosol)

14. isotetradecanoyl-1-acylglycerol-3-phosphate O-acyltransferase, EC 2.3.1.51
   fa1coa + 1-isotetradecanoyl-sn-glycerol 3-phosphate → H+ + CoA + 1,2-diisotetradecanoyl-sn-glycerol 3-phosphate  (cytosol)

15. isopentadecanoyl-1-acylglycerol-3-phosphate O-acyltransferase, EC 2.3.1.51
   fa3coa + 1-isopentadecanoyl-sn-glycerol 3-phosphate → H+ + CoA + 1,2-diisopentadecanoyl-sn-glycerol 3-phosphate  (cytosol)

16. anteisopentadecanoyl-1-acylglycerol-3-phosphate O-acyltransferase, EC 2.3.1.51
   fa4coa + 1-anteisopentadecanoyl-sn-glycerol 3-phosphate → H+ + CoA + 1,2-dianteisopentadecanoyl-sn-glycerol 3-phosphate  (cytosol)

17. isohexadecanoyl-1-acylglycerol-3-phosphate O-acyltransferase, EC 2.3.1.51
   fa6coa + 1-isohexadecanoyl-sn-glycerol 3-phosphate → H+ + CoA + 1,2-diisohexadecanoyl-sn-glycerol 3-phosphate  (cytosol)

Subsystem: stigma estolide biosynthesis